One subsystem of Male whole body metabolic reconstruction, Harvey. (Digital-Metabolic-Twin-Centre/gpuGEM), a genome-scale metabolic model of Homo sapiens: 47122 reactions and 439 genes (part 43 of 230).
The model file names no subsystems; reactions are grouped by the subsystem or pathway that their identifiers have in BiGG, VMH, KEGG or MetaCyc, so a group may be only a fragment of its pathway.

reaction | equation | compartment | EC | gene rule | PMID
Spleen_SERtN1 | Spleen_h [cytosol] + 2 Spleen_na1 [extracellular space] + Spleen_ser_L [extracellular space] ⇌ Spleen_h [extracellular space] + 2 Spleen_na1 [cytosol] + Spleen_ser_L [cytosol] | several | - | SLC38A5 | -
Spleen_GLUt6 | Spleen_h [extracellular space] + 3 Spleen_na1 [extracellular space] + Spleen_k [cytosol] + Spleen_glu_L [extracellular space] → Spleen_h [cytosol] + 3 Spleen_na1 [cytosol] + Spleen_glu_L [cytosol] + Spleen_k [extracellular space] | several | - | SLC1A6 or SLC1A1 or SLC1A3 or SLC1A2 or SLC1A7 | -
Spleen_THMt2m | Spleen_h [cytosol] + Spleen_thm [cytosol] → Spleen_h [mitochondrion] + Spleen_thm [mitochondrion] | several | - | - | -
Spleen_r1088 | Spleen_h [extracellular space] + Spleen_cit [extracellular space] ⇌ Spleen_h [cytosol] + Spleen_cit [cytosol] | several | - | - | -
Spleen_r0915 | Spleen_cit [cytosol] + Spleen_succ [mitochondrion] ⇌ Spleen_cit [mitochondrion] + Spleen_succ [cytosol] | several | - | SLC25A1 | -
Spleen_r2371 | Spleen_cit [mitochondrion] + Spleen_HC00342 [cytosol] ⇌ Spleen_cit [cytosol] + Spleen_HC00342 [mitochondrion] | several | - | SLC25A1 | -
Spleen_r2374 | Spleen_cit [mitochondrion] + Spleen_oxa [cytosol] ⇌ Spleen_cit [cytosol] + Spleen_oxa [mitochondrion] | several | - | SLC25A1 | -
Spleen_r2373 | Spleen_akg [cytosol] + Spleen_cit [mitochondrion] ⇌ Spleen_akg [mitochondrion] + Spleen_cit [cytosol] | several | - | SLC25A1 | -
Spleen_2OXOADPTm | Spleen_akg [mitochondrion] + Spleen_2oxoadp [cytosol] ⇌ Spleen_akg [cytosol] + Spleen_2oxoadp [mitochondrion] | several | - | SLC25A21 | -
Spleen_AKGMALtm | Spleen_akg [mitochondrion] + Spleen_mal_L [cytosol] ⇌ Spleen_akg [cytosol] + Spleen_mal_L [mitochondrion] | several | - | SLC25A11 or SLC25A10 | -
Spleen_r1148 | Spleen_akg [cytosol] + Spleen_icit [compartment x] ⇌ Spleen_akg [compartment x] + Spleen_icit [cytosol] | several | - | - | -
Spleen_r0913 | Spleen_icit [mitochondrion] + Spleen_mal_L [cytosol] ⇌ Spleen_mal_L [mitochondrion] + Spleen_icit [cytosol] | several | - | SLC25A1 | -
Spleen_r2376 | Spleen_icit [mitochondrion] + Spleen_oxa [cytosol] ⇌ Spleen_icit [cytosol] + Spleen_oxa [mitochondrion] | several | - | SLC25A1 | -
Spleen_r2420 | Spleen_pi [mitochondrion] + Spleen_oxa [cytosol] ⇌ Spleen_pi [cytosol] + Spleen_oxa [mitochondrion] | several | - | SLC25A10 | -
Spleen_MALtm | Spleen_pi [mitochondrion] + Spleen_mal_L [cytosol] ⇌ Spleen_pi [cytosol] + Spleen_mal_L [mitochondrion] | several | - | SLC25A10 | -
Spleen_r0822 | Spleen_fum [cytosol] + Spleen_mal_L [mitochondrion] ⇌ Spleen_mal_L [cytosol] + Spleen_fum [mitochondrion] | several | - | SLC25A10 | -
Spleen_r0821 | Spleen_fum [cytosol] + Spleen_succ [mitochondrion] ⇌ Spleen_succ [cytosol] + Spleen_fum [mitochondrion] | several | - | SLC25A10 | -
Spleen_SUCCt2m | Spleen_pi [mitochondrion] + Spleen_succ [cytosol] ⇌ Spleen_pi [cytosol] + Spleen_succ [mitochondrion] | several | - | SLC25A10 | -
Spleen_PItx | Spleen_pi [cytosol] ⇌ Spleen_pi [compartment x] | several | - | - | -
Spleen_r2521 | Spleen_ppi [cytosol] + Spleen_pi [endoplasmic reticulum] ⇌ Spleen_pi [cytosol] + Spleen_ppi [endoplasmic reticulum] | several | - | - | -
Spleen_HC00900t4 | Spleen_pi [extracellular space] + Spleen_HC00900 [cytosol] ⇌ Spleen_pi [cytosol] + Spleen_HC00900 [extracellular space] | several | - | - | -
Spleen_HC00900t2 | Spleen_so4 [extracellular space] + Spleen_HC00900 [cytosol] ⇌ Spleen_so4 [cytosol] + Spleen_HC00900 [extracellular space] | several | - | - | -
Spleen_EX_HC00900(e)_[bc] | Spleen_HC00900 [extracellular space] ⇌ HC00900 [bc] | several | - | - | -
Pancreas_EX_HC00900(e)_[bc] | HC00900 [bc] → Pancreas_HC00900 [extracellular space] | several | - | - | -
Muscle_EX_HC00900(e)_[bc] | Muscle_HC00900 [extracellular space] ⇌ HC00900 [bc] | several | - | - | -
Adipocytes_EX_HC00900(e)_[bc] | Adipocytes_HC00900 [extracellular space] ⇌ HC00900 [bc] | several | - | - | -
Retina_EX_HC00900(e)_[bc] | Retina_HC00900 [extracellular space] ⇌ HC00900 [bc] | several | - | - | -
Thyroidgland_EX_HC00900(e)_[bc] | Thyroidgland_HC00900 [extracellular space] ⇌ HC00900 [bc] | several | - | - | -
CD4Tcells_EX_HC00900(e)_[bc] | CD4Tcells_HC00900 [extracellular space] ⇌ HC00900 [bc] | several | - | - | -
Nkcells_EX_HC00900(e)_[bc] | Nkcells_HC00900 [extracellular space] ⇌ HC00900 [bc] | several | - | - | -
Kidney_EX_HC00900(e)_[bc] | HC00900 [bc] → Kidney_HC00900 [extracellular space] | several | - | - | -
BBB_HC00900[CSF]upt | HC00900 [bc] → HC00900 [csf] | several | - | - | -
BBB_HC00900[CSF]exp | HC00900 [csf] → HC00900 [bc] | several | - | - | -
RBC_EX_HC00900(e)_[bc] | RBC_HC00900 [extracellular space] ⇌ HC00900 [bc] | several | - | - | -
Agland_EX_HC00900(e)_[bc] | Agland_HC00900 [extracellular space] ⇌ HC00900 [bc] | several | - | - | -
Scord_EX_HC00900(e)_[csf] | Scord_HC00900 [extracellular space] ⇌ HC00900 [csf] | several | - | - | -
Spleen_HC00900t1 | Spleen_HC00900 [cytosol] + Spleen_so3 [extracellular space] ⇌ Spleen_HC00900 [extracellular space] + Spleen_so3 [cytosol] | several | - | - | -
Spleen_SULFOX | Spleen_h2o [cytosol] + 2 Spleen_ficytC [mitochondrion] + Spleen_so3 [cytosol] → 2 Spleen_h [cytosol] + 2 Spleen_focytC [mitochondrion] + Spleen_so4 [cytosol] | several | - | SUOX | -
Spleen_r1455 | Spleen_h [cytosol] + Spleen_phe_L [cytosol] → Spleen_h [mitochondrion] + Spleen_phe_L [mitochondrion] | several | - | - | -
Spleen_r1456 | Spleen_h [cytosol] + Spleen_phe_L [mitochondrion] → Spleen_h [mitochondrion] + Spleen_phe_L [cytosol] | several | - | - | -
Spleen_PHEtec | Spleen_phe_L [extracellular space] ⇌ Spleen_phe_L [cytosol] | several | - | SLC16A10 or SLC43A2 or SLC43A1 | -
Spleen_r1587 | Spleen_ser_L [extracellular space] + Spleen_phe_L [cytosol] ⇌ Spleen_ser_L [cytosol] + Spleen_phe_L [extracellular space] | several | - | SLC7A5 | -
Spleen_r1435 | Spleen_ser_L [cytosol] → Spleen_ser_L [mitochondrion] | several | - | - | -
Spleen_r2526 | Spleen_ser_L [extracellular space] ⇌ Spleen_ser_L [cytosol] | several | - | SLC43A1 | -
Spleen_r2526[bpS] | Spleen_ser_L [cytosol] → Spleen_ser_L [bpS] | several | - | SLC43A1 | -
Spleen_EX_ser_L[bpS]_[bp] | Spleen_ser_L [bpS] → ser_L [bp] | several | - | - | -
Spleen_PHEtec[bpS] | Spleen_phe_L [cytosol] → Spleen_phe_L [bpS] | several | - | SLC16A10 or SLC43A2 or SLC43A1 | -
Spleen_EX_phe_L[bpS]_[bp] | Spleen_phe_L [bpS] → phe_L [bp] | several | - | - | -
Liver_EX_phe_L[bpL]_[bp] | phe_L [bp] → Liver_phe_L [bpL] | several | - | - | -
Liver_PHEtec[bpL] | Liver_phe_L [bpL] ⇌ Liver_phe_L [cytosol] | several | - | SLC16A10 or SLC43A2 or SLC43A1 | -
Spleen_r2389 | Spleen_h [cytosol] + Spleen_akg [mitochondrion] + Spleen_HC00342 [cytosol] → Spleen_h [mitochondrion] + Spleen_akg [cytosol] + Spleen_HC00342 [mitochondrion] | several | - | SLC25A1 | -
Spleen_r2105 | Spleen_akg [extracellular space] + Spleen_lac_L [cytosol] ⇌ Spleen_akg [cytosol] + Spleen_lac_L [extracellular space] | several | - | SLC16A1 | -
Spleen_2OXOADPt | Spleen_2oxoadp [cytosol] + Spleen_akg [extracellular space] ⇌ Spleen_akg [cytosol] + Spleen_2oxoadp [extracellular space] | several | - | - | -
Spleen_EX_2oxoadp(e)_[bc] | Spleen_2oxoadp [extracellular space] ⇌ 2oxoadp [bc] | several | - | - | -
Pancreas_EX_2oxoadp(e)_[bc] | 2oxoadp [bc] → Pancreas_2oxoadp [extracellular space] | several | - | - | -
Kidney_EX_2oxoadp(e)_[bc] | 2oxoadp [bc] → Kidney_2oxoadp [extracellular space] | several | - | - | -
Kidney_EX_2oxoadp(e)_[u] | Kidney_2oxoadp [extracellular space] → 2oxoadp [compartment u] | several | - | - | -
Kidney_EX_2oxoadp(e)_[bcK] | Kidney_2oxoadp [extracellular space] → Kidney_2oxoadp [bcK] | several | - | - | -
Kidney_EX_2oxoadp[bcK]_[bc] | Kidney_2oxoadp [bcK] → 2oxoadp [bc] | several | - | - | -
Lung_EX_2oxoadp(e)_[bc] | Lung_2oxoadp [extracellular space] ⇌ 2oxoadp [bc] | several | - | - | -
Skin_EX_2oxoadp(e)_[bc] | Skin_2oxoadp [extracellular space] ⇌ 2oxoadp [bc] | several | - | - | -
Retina_EX_2oxoadp(e)_[bc] | Retina_2oxoadp [extracellular space] ⇌ 2oxoadp [bc] | several | - | - | -
Heart_EX_2oxoadp(e)_[bc] | Heart_2oxoadp [extracellular space] ⇌ 2oxoadp [bc] | several | - | - | -
Agland_EX_2oxoadp(e)_[bc] | Agland_2oxoadp [extracellular space] ⇌ 2oxoadp [bc] | several | - | - | -
Urinarybladder_EX_2oxoadp(e)_[bc] | Urinarybladder_2oxoadp [extracellular space] ⇌ 2oxoadp [bc] | several | - | - | -
Thyroidgland_EX_2oxoadp(e)_[bc] | Thyroidgland_2oxoadp [extracellular space] ⇌ 2oxoadp [bc] | several | - | - | -
Pthyroidgland_EX_2oxoadp(e)_[bc] | Pthyroidgland_2oxoadp [extracellular space] ⇌ 2oxoadp [bc] | several | - | - | -
Stomach_EX_2oxoadp(e)_[bc] | Stomach_2oxoadp [extracellular space] ⇌ 2oxoadp [bc] | several | - | - | -
Bcells_EX_2oxoadp(e)_[bc] | Bcells_2oxoadp [extracellular space] ⇌ 2oxoadp [bc] | several | - | - | -
CD4Tcells_EX_2oxoadp(e)_[bc] | CD4Tcells_2oxoadp [extracellular space] ⇌ 2oxoadp [bc] | several | - | - | -
Monocyte_EX_2oxoadp(e)_[bc] | Monocyte_2oxoadp [extracellular space] ⇌ 2oxoadp [bc] | several | - | - | -
BBB_2OXOADP[CSF]upt | 2oxoadp [bc] → 2oxoadp [csf] | several | - | - | -
Brain_EX_2oxoadp(e)_[csf] | Brain_2oxoadp [extracellular space] ⇌ 2oxoadp [csf] | several | - | - | -
BBB_2OXOADP[CSF]exp | 2oxoadp [csf] → 2oxoadp [bc] | several | - | - | -
Platelet_EX_2oxoadp(e)_[bc] | Platelet_2oxoadp [extracellular space] ⇌ 2oxoadp [bc] | several | - | - | -
Scord_EX_2oxoadp(e)_[csf] | Scord_2oxoadp [extracellular space] ⇌ 2oxoadp [csf] | several | - | - | -
Spleen_FOLOAT1tc | Spleen_akg [cytosol] + Spleen_na1 [extracellular space] + Spleen_fol [extracellular space] ⇌ Spleen_na1 [cytosol] + Spleen_akg [extracellular space] + Spleen_fol [cytosol] | several | - | SLC22A6 | -
Spleen_FOLt2 | Spleen_h2o [cytosol] + Spleen_fol [extracellular space] ⇌ Spleen_h2o [extracellular space] + Spleen_fol [cytosol] | several | - | SLC19A1 or SLC19A1 | -
Spleen_FOLOATPtc | Spleen_hco3 [cytosol] + Spleen_fol [extracellular space] ⇌ Spleen_hco3 [extracellular space] + Spleen_fol [cytosol] | several | - | SLCO1B1 or SLCO1A2 | -
Spleen_TRIODTHYt | Spleen_hco3 [cytosol] + Spleen_triodthy [extracellular space] ⇌ Spleen_hco3 [extracellular space] + Spleen_triodthy [cytosol] | several | - | SLCO1B3 or SLCO4A1 or SLCO1B1 or SLCO1A2 or SLCO1C1 | -
Spleen_3HCO3_NAt | 3 Spleen_hco3 [extracellular space] + Spleen_na1 [extracellular space] ⇌ 3 Spleen_hco3 [cytosol] + Spleen_na1 [cytosol] | several | - | SLC4A5 or SLC4A4 or SLC4A5 or SLC4A5 or SLC4A5 | -
Spleen_r2242 | Spleen_hco3 [cytosol] + Spleen_leuktrA4 [extracellular space] + Spleen_HC02199 [cytosol] → Spleen_hco3 [extracellular space] + Spleen_leuktrA4 [cytosol] + Spleen_HC02199 [extracellular space] | several | - | SLCO1B1 | -
Spleen_PEPtr | Spleen_hco3 [extracellular space] + Spleen_pep [cytosol] ⇌ Spleen_hco3 [cytosol] + Spleen_pep [extracellular space] | several | - | - | -
Spleen_r2260 | Spleen_hco3 [cytosol] + Spleen_HC02199 [cytosol] + Spleen_HC02203 [extracellular space] → Spleen_hco3 [extracellular space] + Spleen_HC02199 [extracellular space] + Spleen_HC02203 [cytosol] | several | - | SLCO1B1 | -
Spleen_C05953t | Spleen_lac_L [extracellular space] + Spleen_HC02203 [cytosol] ⇌ Spleen_lac_L [cytosol] + Spleen_HC02203 [extracellular space] | several | - | - | -
Spleen_r2097 | Spleen_lac_L [cytosol] + Spleen_pyr [extracellular space] ⇌ Spleen_pyr [cytosol] + Spleen_lac_L [extracellular space] | several | - | SLC16A1 | -
Spleen_r2128 | Spleen_retn [cytosol] + Spleen_lac_L [extracellular space] ⇌ Spleen_retn [extracellular space] + Spleen_lac_L [cytosol] | several | - | SLC16A1 | -
Spleen_CE0955te | Spleen_lac_L [extracellular space] + Spleen_CE0955 [cytosol] ⇌ Spleen_lac_L [cytosol] + Spleen_CE0955 [extracellular space] | several | - | - | -
Spleen_CE5304t | Spleen_lac_L [extracellular space] + Spleen_CE5304 [cytosol] ⇌ Spleen_lac_L [cytosol] + Spleen_CE5304 [extracellular space] | several | - | - | -
Spleen_EX_CE5304(e)_[bc] | Spleen_CE5304 [extracellular space] ⇌ CE5304 [bc] | several | - | - | -
Kidney_EX_CE5304(e)_[bc] | CE5304 [bc] → Kidney_CE5304 [extracellular space] | several | - | - | -
Kidney_EX_CE5304(e)_[bcK] | Kidney_CE5304 [extracellular space] → Kidney_CE5304 [bcK] | several | - | - | -
Kidney_EX_CE5304[bcK]_[bc] | Kidney_CE5304 [bcK] → CE5304 [bc] | several | - | - | -
Pthyroidgland_EX_CE5304(e)_[bc] | Pthyroidgland_CE5304 [extracellular space] ⇌ CE5304 [bc] | several | - | - | -
Monocyte_EX_CE5304(e)_[bc] | Monocyte_CE5304 [extracellular space] ⇌ CE5304 [bc] | several | - | - | -
Kidney_EX_CE5304(e)_[u] | Kidney_CE5304 [extracellular space] → CE5304 [compartment u] | several | - | - | -
Spleen_r2112 | Spleen_ac [extracellular space] + Spleen_lac_L [cytosol] ⇌ Spleen_ac [cytosol] + Spleen_lac_L [extracellular space] | several | - | SLC16A1 | -
Spleen_ACtg | Spleen_ac [cytosol] ⇌ Spleen_ac [Golgi apparatus] | several | - | - | -
Spleen_r2080 | Spleen_acac [cytosol] + Spleen_ac [extracellular space] ⇌ Spleen_ac [cytosol] + Spleen_acac [extracellular space] | several | - | SLC16A1 | -
Spleen_r2079 | Spleen_acac [cytosol] + Spleen_pyr [extracellular space] ⇌ Spleen_pyr [cytosol] + Spleen_acac [extracellular space] | several | - | SLC16A1 | -
Spleen_r2100 | Spleen_bhb [cytosol] + Spleen_pyr [extracellular space] ⇌ Spleen_pyr [cytosol] + Spleen_bhb [extracellular space] | several | - | SLC16A1 | -
Spleen_EX_bhb(e)_[bc] | Spleen_bhb [extracellular space] ⇌ bhb [bc] | several | - | - | -
Pancreas_EX_bhb(e)_[bc] | bhb [bc] → Pancreas_bhb [extracellular space] | several | - | - | -
Kidney_EX_bhb(e)_[bc] | bhb [bc] → Kidney_bhb [extracellular space] | several | - | - | -
Muscle_EX_bhb(e)_[bc] | Muscle_bhb [extracellular space] ⇌ bhb [bc] | several | - | - | -
Skin_EX_bhb(e)_[bc] | Skin_bhb [extracellular space] ⇌ bhb [bc] | several | - | - | -
Retina_EX_bhb(e)_[bc] | Retina_bhb [extracellular space] ⇌ bhb [bc] | several | - | - | -
Heart_EX_bhb(e)_[bc] | Heart_bhb [extracellular space] ⇌ bhb [bc] | several | - | - | -
Agland_EX_bhb(e)_[bc] | Agland_bhb [extracellular space] ⇌ bhb [bc] | several | - | - | -
Urinarybladder_EX_bhb(e)_[bc] | Urinarybladder_bhb [extracellular space] ⇌ bhb [bc] | several | - | - | -
Thyroidgland_EX_bhb(e)_[bc] | Thyroidgland_bhb [extracellular space] ⇌ bhb [bc] | several | - | - | -
Pthyroidgland_EX_bhb(e)_[bc] | Pthyroidgland_bhb [extracellular space] ⇌ bhb [bc] | several | - | - | -
Stomach_EX_bhb(e)_[bc] | Stomach_bhb [extracellular space] ⇌ bhb [bc] | several | - | - | -
Testis_EX_bhb(e)_[bc] | Testis_bhb [extracellular space] ⇌ bhb [bc] | several | - | - | -
Prostate_EX_bhb(e)_[bc] | Prostate_bhb [extracellular space] ⇌ bhb [bc] | several | - | - | -
BBB_BHB[CSF]upt | bhb [bc] → bhb [csf] | several | - | - | -
Brain_EX_bhb(e)_[csf] | Brain_bhb [extracellular space] ⇌ bhb [csf] | several | - | - | -
BBB_BHB[CSF]exp | bhb [csf] → bhb [bc] | several | - | - | -
Colon_EX_bhb(e)_[bc] | bhb [bc] → Colon_bhb [extracellular space] | several | - | - | -
Bcells_EX_bhb(e)_[bc] | Bcells_bhb [extracellular space] ⇌ bhb [bc] | several | - | - | -
Scord_EX_bhb(e)_[csf] | Scord_bhb [extracellular space] ⇌ bhb [csf] | several | - | - | -
Spleen_r2133 | Spleen_bhb [extracellular space] + Spleen_2hb [cytosol] ⇌ Spleen_bhb [cytosol] + Spleen_2hb [extracellular space] | several | - | SLC16A1 | -
Spleen_2HBt2 | Spleen_h [extracellular space] + Spleen_2hb [extracellular space] ⇌ Spleen_h [cytosol] + Spleen_2hb [cytosol] | several | - | SLC16A3 or SLC16A7 or SLC16A1 | -
Spleen_CYSSNAT5tc | Spleen_h [cytosol] + Spleen_na1 [extracellular space] + Spleen_cys_L [extracellular space] ⇌ Spleen_h [extracellular space] + Spleen_na1 [cytosol] + Spleen_cys_L [cytosol] | several | - | SLC38A5 | -
Spleen_CYStec | Spleen_cys_L [extracellular space] ⇌ Spleen_cys_L [cytosol] | several | - | SLC43A2 | -
Spleen_CYStec[bpS] | Spleen_cys_L [cytosol] → Spleen_cys_L [bpS] | several | - | SLC43A2 | -
Spleen_EX_cys_L[bpS]_[bp] | Spleen_cys_L [bpS] → cys_L [bp] | several | - | - | -
Spleen_FOLTle | Spleen_h [extracellular space] + Spleen_fol [extracellular space] → Spleen_h [cytosol] + Spleen_fol [cytosol] | several | - | SLC46A1 | -
Spleen_HISSNAT5tc | Spleen_h [cytosol] + Spleen_na1 [extracellular space] + Spleen_his_L [extracellular space] ⇌ Spleen_h [extracellular space] + Spleen_na1 [cytosol] + Spleen_his_L [cytosol] | several | - | SLC38A5 | -
Spleen_PROGLYPEPT1tc | Spleen_h [extracellular space] + Spleen_progly [extracellular space] → Spleen_h [cytosol] + Spleen_progly [cytosol] | several | - | SLC15A1 | -
Spleen_34HPLte | Spleen_h [cytosol] + Spleen_34hpl [cytosol] ⇌ Spleen_h [extracellular space] + Spleen_34hpl [extracellular space] | several | - | - | -
Spleen_5AOPt2 | Spleen_h [extracellular space] + Spleen_5aop [extracellular space] → Spleen_h [cytosol] + Spleen_5aop [cytosol] | several | - | - | -
Spleen_5AOPtm | Spleen_5aop [cytosol] ⇌ Spleen_5aop [mitochondrion] | several | - | - | -
Spleen_CYTDt2r | Spleen_h [extracellular space] + Spleen_cytd [extracellular space] ⇌ Spleen_h [cytosol] + Spleen_cytd [cytosol] | several | - | SLC28A3 | -
Spleen_CYTDtm | Spleen_cytd [cytosol] ⇌ Spleen_cytd [mitochondrion] | several | - | SLC29A1 | -
Spleen_NAt3_1 | Spleen_h [extracellular space] + Spleen_na1 [cytosol] ⇌ Spleen_h [cytosol] + Spleen_na1 [extracellular space] | several | - | SLC9A7 or SLC9A8 | -
Spleen_PIt6b | Spleen_h [extracellular space] + Spleen_pi [extracellular space] ⇌ Spleen_h [cytosol] + Spleen_pi [cytosol] | several | - | - | -
Spleen_THMDt2r | Spleen_h [extracellular space] + Spleen_thymd [extracellular space] ⇌ Spleen_h [cytosol] + Spleen_thymd [cytosol] | several | - | SLC28A3 | -
Spleen_URIt2r | Spleen_h [extracellular space] + Spleen_uri [extracellular space] ⇌ Spleen_h [cytosol] + Spleen_uri [cytosol] | several | - | SLC28A3 | -
Spleen_PYRt2r | Spleen_h [extracellular space] + Spleen_pyr [extracellular space] ⇌ Spleen_h [cytosol] + Spleen_pyr [cytosol] | several | - | SLC16A3 or SLC16A7 or SLC16A1 | -
Spleen_HMR_1095 | Spleen_h [cytosol] ⇌ Spleen_h [nucleus] | several | - | - | -
Spleen_HMR_9605 | Spleen_h [cytosol] + Spleen_na1 [extracellular space] + Spleen_ala_L [extracellular space] → Spleen_h [extracellular space] + Spleen_na1 [cytosol] + Spleen_ala_L [cytosol] | several | - | SLC38A5 | -
Spleen_ACNAMt2 | Spleen_h [extracellular space] + Spleen_acnam [extracellular space] → Spleen_h [cytosol] + Spleen_acnam [cytosol] | several | - | - | -
Spleen_ACNAMtr | Spleen_acnam [cytosol] → Spleen_acnam [extracellular space] | several | - | - | -
Spleen_EX_acnam(e)_[bc] | Spleen_acnam [extracellular space] ⇌ acnam [bc] | several | - | - | -
Kidney_EX_acnam(e)_[bc] | acnam [bc] → Kidney_acnam [extracellular space] | several | - | - | -
Kidney_EX_acnam(e)_[u] | Kidney_acnam [extracellular space] → acnam [compartment u] | several | - | - | -
Kidney_EX_acnam(e)_[bcK] | Kidney_acnam [extracellular space] → Kidney_acnam [bcK] | several | - | - | -
Kidney_EX_acnam[bcK]_[bc] | Kidney_acnam [bcK] → acnam [bc] | several | - | - | -
Lung_EX_acnam(e)_[bc] | Lung_acnam [extracellular space] ⇌ acnam [bc] | several | - | - | -
Skin_EX_acnam(e)_[bc] | Skin_acnam [extracellular space] ⇌ acnam [bc] | several | - | - | -
Adipocytes_EX_acnam(e)_[bc] | Adipocytes_acnam [extracellular space] ⇌ acnam [bc] | several | - | - | -
Agland_EX_acnam(e)_[bc] | Agland_acnam [extracellular space] ⇌ acnam [bc] | several | - | - | -
Urinarybladder_EX_acnam(e)_[bc] | Urinarybladder_acnam [extracellular space] ⇌ acnam [bc] | several | - | - | -
Thyroidgland_EX_acnam(e)_[bc] | Thyroidgland_acnam [extracellular space] ⇌ acnam [bc] | several | - | - | -
Pthyroidgland_EX_acnam(e)_[bc] | Pthyroidgland_acnam [extracellular space] ⇌ acnam [bc] | several | - | - | -
Stomach_EX_acnam(e)_[bc] | Stomach_acnam [extracellular space] ⇌ acnam [bc] | several | - | - | -
Testis_EX_acnam(e)_[bc] | Testis_acnam [extracellular space] ⇌ acnam [bc] | several | - | - | -
Prostate_EX_acnam(e)_[bc] | Prostate_acnam [extracellular space] ⇌ acnam [bc] | several | - | - | -
Bcells_EX_acnam(e)_[bc] | Bcells_acnam [extracellular space] ⇌ acnam [bc] | several | - | - | -
Nkcells_EX_acnam(e)_[bc] | Nkcells_acnam [extracellular space] ⇌ acnam [bc] | several | - | - | -
Monocyte_EX_acnam(e)_[bc] | Monocyte_acnam [extracellular space] ⇌ acnam [bc] | several | - | - | -
Platelet_EX_acnam(e)_[bc] | Platelet_acnam [extracellular space] ⇌ acnam [bc] | several | - | - | -
BBB_ACNAM[CSF]upt | acnam [bc] → acnam [csf] | several | - | - | -
BBB_ACNAM[CSF]exp | acnam [csf] → acnam [bc] | several | - | - | -
Muscle_EX_acnam(e)_[bc] | Muscle_acnam [extracellular space] ⇌ acnam [bc] | several | - | - | -
CD4Tcells_EX_acnam(e)_[bc] | CD4Tcells_acnam [extracellular space] ⇌ acnam [bc] | several | - | - | -
Colon_EX_acnam(e)_[bc] | acnam [bc] → Colon_acnam [extracellular space] | several | - | - | -
Retina_EX_acnam(e)_[bc] | Retina_acnam [extracellular space] ⇌ acnam [bc] | several | - | - | -
RBC_EX_acnam(e)_[bc] | RBC_acnam [extracellular space] ⇌ acnam [bc] | several | - | - | -
Brain_EX_acnam(e)_[csf] | Brain_acnam [extracellular space] ⇌ acnam [csf] | several | - | - | -
Scord_EX_acnam(e)_[csf] | Scord_acnam [extracellular space] ⇌ acnam [csf] | several | - | - | -
Spleen_BUTt2r | Spleen_h [extracellular space] + Spleen_but [extracellular space] ⇌ Spleen_h [cytosol] + Spleen_but [cytosol] | several | - | SLC16A1 | -
Spleen_r2127 | Spleen_lac_L [extracellular space] + Spleen_but [cytosol] ⇌ Spleen_lac_L [cytosol] + Spleen_but [extracellular space] | several | - | SLC16A1 | -
Spleen_HMR_0155 | Spleen_but [extracellular space] ⇌ Spleen_but [cytosol] | several | - | SLC27A6 or FABP3 or SLC27A1 or CD36 or SLC27A3 or FABP2 or FABP1 or FABP7 or FABP5 or SLC27A4 or FABP6 or FABP4 or FABP12 or FABP9 | -
Spleen_GALt2_2 | 2 Spleen_h [extracellular space] + Spleen_gal [extracellular space] ⇌ 2 Spleen_h [cytosol] + Spleen_gal [cytosol] | several | - | SLC5A1 | -
Spleen_GALt1r[bpS] | Spleen_gal [bpS] ⇌ Spleen_gal [cytosol] | several | - | SLC2A8 or SLC2A1 or SLC2A3 or SLC2A2 or SLC2A10 | -
Spleen_GALt1r | Spleen_gal [extracellular space] ⇌ Spleen_gal [cytosol] | several | - | SLC2A8 or SLC2A1 or SLC2A3 or SLC2A2 or SLC2A10 | -
Spleen_3MOBt2im | Spleen_h [cytosol] + Spleen_3mob [cytosol] → Spleen_h [mitochondrion] + Spleen_3mob [mitochondrion] | several | - | - | -
Spleen_MLTHFte | Spleen_h [extracellular space] + Spleen_mlthf [extracellular space] → Spleen_h [cytosol] + Spleen_mlthf [cytosol] | several | - | SLC46A1 | -
Spleen_EX_h(e)_[bc] | Spleen_h [extracellular space] ⇌ H+ [bc] | several | - | - | -
Spleen_ASPDt6 | Spleen_h [extracellular space] + 3 Spleen_na1 [extracellular space] + Spleen_k [cytosol] + Spleen_asp_D [extracellular space] → Spleen_h [cytosol] + 3 Spleen_na1 [cytosol] + Spleen_k [extracellular space] + Spleen_asp_D [cytosol] | several | - | SLC1A6 or SLC1A1 or SLC1A3 or SLC1A2 or SLC1A7 | -
Spleen_ASPDxt | Spleen_asp_D [compartment x] ⇌ Spleen_asp_D [cytosol] | several | - | - | -
Spleen_FATP3t | Spleen_na1 [cytosol] + Spleen_ocdca [cytosol] ⇌ Spleen_na1 [extracellular space] + Spleen_ocdca [extracellular space] | several | - | SLC27A1 or SLC27A1 | -
Spleen_ADNt4 | Spleen_na1 [extracellular space] + Spleen_adn [extracellular space] → Spleen_na1 [cytosol] + Spleen_adn [cytosol] | several | - | SLC28A1 or SLC28A1 or SLC28A3 or SLC28A2 | -
Spleen_ADNtm | Spleen_adn [cytosol] ⇌ Spleen_adn [mitochondrion] | several | - | SLC29A1 | -
Spleen_FATP5t | Spleen_na1 [cytosol] + Spleen_arachd [cytosol] ⇌ Spleen_na1 [extracellular space] + Spleen_arachd [extracellular space] | several | - | SLC27A5 | -
Spleen_EX_arachd(e)_[bc] | Spleen_arachd [extracellular space] ⇌ arachd [bc] | several | - | - | -
Liver_EX_arachd(e)_[bc] | Liver_arachd [extracellular space] ⇌ arachd [bc] | several | - | - | -
Gall_EX_arachd(e)_[bc] | arachd [bc] → Gall_arachd [extracellular space] | several | - | - | -
Pancreas_EX_arachd(e)_[bc] | arachd [bc] → Pancreas_arachd [extracellular space] | several | - | - | -
Kidney_EX_arachd(e)_[bc] | arachd [bc] → Kidney_arachd [extracellular space] | several | - | - | -
Muscle_EX_arachd(e)_[bc] | Muscle_arachd [extracellular space] ⇌ arachd [bc] | several | - | - | -
Skin_EX_arachd(e)_[bc] | Skin_arachd [extracellular space] ⇌ arachd [bc] | several | - | - | -
Adipocytes_EX_arachd(e)_[bc] | Adipocytes_arachd [extracellular space] ⇌ arachd [bc] | several | - | - | -
Retina_EX_arachd(e)_[bc] | Retina_arachd [extracellular space] ⇌ arachd [bc] | several | - | - | -
Heart_EX_arachd(e)_[bc] | Heart_arachd [extracellular space] ⇌ arachd [bc] | several | - | - | -
Agland_EX_arachd(e)_[bc] | Agland_arachd [extracellular space] ⇌ arachd [bc] | several | - | - | -
Urinarybladder_EX_arachd(e)_[bc] | Urinarybladder_arachd [extracellular space] ⇌ arachd [bc] | several | - | - | -
Thyroidgland_EX_arachd(e)_[bc] | Thyroidgland_arachd [extracellular space] ⇌ arachd [bc] | several | - | - | -
Pthyroidgland_EX_arachd(e)_[bc] | Pthyroidgland_arachd [extracellular space] ⇌ arachd [bc] | several | - | - | -
Stomach_EX_arachd(e)_[bc] | Stomach_arachd [extracellular space] ⇌ arachd [bc] | several | - | - | -
Testis_EX_arachd(e)_[bc] | Testis_arachd [extracellular space] ⇌ arachd [bc] | several | - | - | -
Prostate_EX_arachd(e)_[bc] | Prostate_arachd [extracellular space] ⇌ arachd [bc] | several | - | - | -
Bcells_EX_arachd(e)_[bc] | Bcells_arachd [extracellular space] ⇌ arachd [bc] | several | - | - | -
CD4Tcells_EX_arachd(e)_[bc] | CD4Tcells_arachd [extracellular space] ⇌ arachd [bc] | several | - | - | -
Nkcells_EX_arachd(e)_[bc] | Nkcells_arachd [extracellular space] ⇌ arachd [bc] | several | - | - | -
Monocyte_EX_arachd(e)_[bc] | Monocyte_arachd [extracellular space] ⇌ arachd [bc] | several | - | - | -
Platelet_EX_arachd(e)_[bc] | Platelet_arachd [extracellular space] ⇌ arachd [bc] | several | - | - | -
RBC_EX_arachd(e)_[bc] | RBC_arachd [extracellular space] ⇌ arachd [bc] | several | - | - | -
BBB_ARACHD[CSF]upt | arachd [bc] → arachd [csf] | several | - | - | -
Brain_EX_arachd(e)_[csf] | Brain_arachd [extracellular space] ⇌ arachd [csf] | several | - | - | -
BBB_ARACHD[CSF]exp | arachd [csf] → arachd [bc] | several | - | - | -
Lung_EX_arachd(e)_[bc] | Lung_arachd [extracellular space] ⇌ arachd [bc] | several | - | - | -
Scord_EX_arachd(e)_[csf] | Scord_arachd [extracellular space] ⇌ arachd [csf] | several | - | - | -
Spleen_ARACHDt2 | Spleen_arachd [extracellular space] ⇌ Spleen_arachd [cytosol] | several | - | SLC27A5 | -
Spleen_r2497 | Spleen_h2o [cytosol] + Spleen_atp [cytosol] + Spleen_arachd [cytosol] → Spleen_h [cytosol] + Spleen_adp [cytosol] + Spleen_pi [cytosol] + Spleen_arachd [compartment x] | several | - | ABCD1 | -
Spleen_PIt7 | 3 Spleen_na1 [extracellular space] + Spleen_pi [extracellular space] ⇌ Spleen_pi [cytosol] + 3 Spleen_na1 [cytosol] | several | - | SLC17A4 or SLC17A3 or SLC17A2 or SLC17A1 or SLC34A1 or SLC34A2 | -
Spleen_NAt5 | Spleen_na1 [cytosol] + Spleen_nh4 [extracellular space] ⇌ Spleen_nh4 [cytosol] + Spleen_na1 [extracellular space] | several | - | SLC9A1 or SLC9A3 or SLC9A2 | -
Spleen_CYTDt4 | Spleen_na1 [extracellular space] + Spleen_cytd [extracellular space] → Spleen_na1 [cytosol] + Spleen_cytd [cytosol] | several | - | SLC28A1 or SLC28A1 or SLC28A3 | -
Spleen_r0974 | Spleen_na1 [extracellular space] + Spleen_pnto_R [extracellular space] ⇌ Spleen_na1 [cytosol] + Spleen_pnto_R [cytosol] | several | - | - | -
Spleen_INSTt4_2 | 2 Spleen_na1 [extracellular space] + Spleen_inost [extracellular space] ⇌ 2 Spleen_na1 [cytosol] + Spleen_inost [cytosol] | several | - | SLC5A11 | -
Spleen_HC00342te | 3 Spleen_na1 [cytosol] + Spleen_HC00342 [cytosol] ⇌ 3 Spleen_na1 [extracellular space] + Spleen_HC00342 [extracellular space] | several | - | - | -
Spleen_EX_HC00342(e)_[bc] | Spleen_HC00342 [extracellular space] ⇌ HC00342 [bc] | several | - | - | -
Muscle_EX_HC00342(e)_[bc] | Muscle_HC00342 [extracellular space] ⇌ HC00342 [bc] | several | - | - | -
Testis_EX_HC00342(e)_[bc] | Testis_HC00342 [extracellular space] ⇌ HC00342 [bc] | several | - | - | -
Kidney_EX_HC00342(e)_[bc] | HC00342 [bc] → Kidney_HC00342 [extracellular space] | several | - | - | -
Kidney_EX_HC00342(e)_[bcK] | Kidney_HC00342 [extracellular space] → Kidney_HC00342 [bcK] | several | - | - | -
Kidney_EX_HC00342[bcK]_[bc] | Kidney_HC00342 [bcK] → HC00342 [bc] | several | - | - | -
BBB_HC00342[CSF]upt | HC00342 [bc] → HC00342 [csf] | several | - | - | -
Brain_EX_HC00342(e)_[csf] | Brain_HC00342 [extracellular space] ⇌ HC00342 [csf] | several | - | - | -
BBB_HC00342[CSF]exp | HC00342 [csf] → HC00342 [bc] | several | - | - | -
Adipocytes_EX_HC00342(e)_[bc] | Adipocytes_HC00342 [extracellular space] ⇌ HC00342 [bc] | several | - | - | -
Agland_EX_HC00342(e)_[bc] | Agland_HC00342 [extracellular space] ⇌ HC00342 [bc] | several | - | - | -
Kidney_EX_HC00342(e)_[u] | Kidney_HC00342 [extracellular space] → HC00342 [compartment u] | several | - | - | -
Spleen_THMDt4 | Spleen_na1 [extracellular space] + Spleen_thymd [extracellular space] → Spleen_na1 [cytosol] + Spleen_thymd [cytosol] | several | - | SLC28A1 or SLC28A1 or SLC28A3 | -
Spleen_BILIVERDt | Spleen_na1 [cytosol] + Spleen_biliverd [cytosol] ⇌ Spleen_na1 [extracellular space] + Spleen_biliverd [extracellular space] | several | - | - | -
Spleen_EX_biliverd(e)_[bc] | Spleen_biliverd [extracellular space] ⇌ biliverd [bc] | several | - | - | -
Pthyroidgland_EX_biliverd(e)_[bc] | Pthyroidgland_biliverd [extracellular space] ⇌ biliverd [bc] | several | - | - | -
Stomach_EX_biliverd(e)_[bc] | Stomach_biliverd [extracellular space] ⇌ biliverd [bc] | several | - | - | -
CD4Tcells_EX_biliverd(e)_[bc] | CD4Tcells_biliverd [extracellular space] ⇌ biliverd [bc] | several | - | - | -
Monocyte_EX_biliverd(e)_[bc] | Monocyte_biliverd [extracellular space] ⇌ biliverd [bc] | several | - | - | -
Kidney_EX_biliverd(e)_[bc] | biliverd [bc] → Kidney_biliverd [extracellular space] | several | - | - | -
Kidney_EX_biliverd(e)_[bcK] | Kidney_biliverd [extracellular space] → Kidney_biliverd [bcK] | several | - | - | -
Kidney_EX_biliverd[bcK]_[bc] | Kidney_biliverd [bcK] → biliverd [bc] | several | - | - | -
Gall_EX_biliverd(e)_[bc] | biliverd [bc] → Gall_biliverd [extracellular space] | several | - | - | -
Urinarybladder_EX_biliverd(e)_[bc] | Urinarybladder_biliverd [extracellular space] ⇌ biliverd [bc] | several | - | - | -
Kidney_EX_biliverd(e)_[u] | Kidney_biliverd [extracellular space] → biliverd [compartment u] | several | - | - | -
Spleen_URIt4 | Spleen_na1 [extracellular space] + Spleen_uri [extracellular space] → Spleen_na1 [cytosol] + Spleen_uri [cytosol] | several | - | SLC28A1 or SLC28A1 or SLC28A3 or SLC28A2 | -
Spleen_NACASPt | 3 Spleen_na1 [cytosol] + Spleen_Nacasp [cytosol] ⇌ 3 Spleen_na1 [extracellular space] + Spleen_Nacasp [extracellular space] | several | - | - | -
Spleen_r1043 | Spleen_na1 [extracellular space] + Spleen_dad_2 [extracellular space] → Spleen_na1 [cytosol] + Spleen_dad_2 [cytosol] | several | - | SLC28A1 or SLC28A3 | -
Spleen_DADNt4 | Spleen_dad_2 [extracellular space] ⇌ Spleen_dad_2 [cytosol] | several | - | SLC29A2 | -
Spleen_FATP8t[bpS] | Spleen_na1 [cytosol] + Spleen_lgnc [cytosol] ⇌ Spleen_na1 [bpS] + Spleen_lgnc [bpS] | several | - | SLC27A5 or SLC27A2 | -
Spleen_LGNCt[bpS] | Spleen_lgnc [bpS] ⇌ Spleen_lgnc [cytosol] | several | - | SLC27A2 | -
Spleen_EX_lgnc[bpS]_[bp] | Spleen_lgnc [bpS] → lgnc [bp] | several | - | - | -
Liver_EX_lgnc[bpL]_[bp] | lgnc [bp] → Liver_lgnc [bpL] | several | - | - | -
Liver_LGNCt[bpL] | Liver_lgnc [bpL] ⇌ Liver_lgnc [cytosol] | several | - | SLC27A2 | -
Spleen_NRPPHRt4_2_r[bpS] | 2 Spleen_na1 [bpS] + Spleen_nrpphr [bpS] ⇌ 2 Spleen_na1 [cytosol] + Spleen_nrpphr [cytosol] | several | - | SLC6A2 or SLC6A3 | -
Spleen_FATP7t | Spleen_na1 [cytosol] + Spleen_crvnc [cytosol] ⇌ Spleen_na1 [extracellular space] + Spleen_crvnc [extracellular space] | several | - | SLC27A5 or SLC27A2 | -
Spleen_CRVNCtr | Spleen_crvnc [extracellular space] ⇌ Spleen_crvnc [cytosol] | several | - | - | -
Spleen_EX_crvnc(e)_[bc] | Spleen_crvnc [extracellular space] ⇌ crvnc [bc] | several | - | - | -
Lung_EX_crvnc(e)_[bc] | Lung_crvnc [extracellular space] ⇌ crvnc [bc] | several | - | - | -
Muscle_EX_crvnc(e)_[bc] | Muscle_crvnc [extracellular space] ⇌ crvnc [bc] | several | - | - | -
Skin_EX_crvnc(e)_[bc] | Skin_crvnc [extracellular space] ⇌ crvnc [bc] | several | - | - | -
Retina_EX_crvnc(e)_[bc] | Retina_crvnc [extracellular space] ⇌ crvnc [bc] | several | - | - | -
Heart_EX_crvnc(e)_[bc] | Heart_crvnc [extracellular space] ⇌ crvnc [bc] | several | - | - | -
Agland_EX_crvnc(e)_[bc] | Agland_crvnc [extracellular space] ⇌ crvnc [bc] | several | - | - | -
Urinarybladder_EX_crvnc(e)_[bc] | Urinarybladder_crvnc [extracellular space] ⇌ crvnc [bc] | several | - | - | -
Thyroidgland_EX_crvnc(e)_[bc] | Thyroidgland_crvnc [extracellular space] ⇌ crvnc [bc] | several | - | - | -
Pthyroidgland_EX_crvnc(e)_[bc] | Pthyroidgland_crvnc [extracellular space] ⇌ crvnc [bc] | several | - | - | -
Stomach_EX_crvnc(e)_[bc] | Stomach_crvnc [extracellular space] ⇌ crvnc [bc] | several | - | - | -
Testis_EX_crvnc(e)_[bc] | Testis_crvnc [extracellular space] ⇌ crvnc [bc] | several | - | - | -
Prostate_EX_crvnc(e)_[bc] | Prostate_crvnc [extracellular space] ⇌ crvnc [bc] | several | - | - | -
Bcells_EX_crvnc(e)_[bc] | Bcells_crvnc [extracellular space] ⇌ crvnc [bc] | several | - | - | -
CD4Tcells_EX_crvnc(e)_[bc] | CD4Tcells_crvnc [extracellular space] ⇌ crvnc [bc] | several | - | - | -
Nkcells_EX_crvnc(e)_[bc] | Nkcells_crvnc [extracellular space] ⇌ crvnc [bc] | several | - | - | -
Monocyte_EX_crvnc(e)_[bc] | Monocyte_crvnc [extracellular space] ⇌ crvnc [bc] | several | - | - | -
Platelet_EX_crvnc(e)_[bc] | Platelet_crvnc [extracellular space] ⇌ crvnc [bc] | several | - | - | -
RBC_EX_crvnc(e)_[bc] | RBC_crvnc [extracellular space] ⇌ crvnc [bc] | several | - | - | -
BBB_CRVNC[CSF]upt | crvnc [bc] → crvnc [csf] | several | - | - | -
BBB_CRVNC[CSF]exp | crvnc [csf] → crvnc [bc] | several | - | - | -
Adipocytes_EX_crvnc(e)_[bc] | Adipocytes_crvnc [extracellular space] ⇌ crvnc [bc] | several | - | - | -
Brain_EX_crvnc(e)_[csf] | Brain_crvnc [extracellular space] ⇌ crvnc [csf] | several | - | - | -
Scord_EX_crvnc(e)_[csf] | Scord_crvnc [extracellular space] ⇌ crvnc [csf] | several | - | - | -
Spleen_r1044 | Spleen_na1 [extracellular space] + Spleen_dcyt [extracellular space] → Spleen_na1 [cytosol] + Spleen_dcyt [cytosol] | several | - | SLC28A1 or SLC28A3 | -
Spleen_HMR_8475 | Spleen_dcyt [cytosol] ⇌ Spleen_dcyt [mitochondrion] | several | - | SLC29A1 or SLC29A2 | -
Spleen_SO4t4_2 | 2 Spleen_na1 [extracellular space] + Spleen_so4 [extracellular space] ⇌ 2 Spleen_na1 [cytosol] + Spleen_so4 [cytosol] | several | - | SLC13A4 | -
Spleen_5OXPROt | 2 Spleen_na1 [extracellular space] + Spleen_5oxpro [extracellular space] ⇌ 2 Spleen_na1 [cytosol] + Spleen_5oxpro [cytosol] | several | - | - | -
Spleen_5OXPROt[bpS] | 2 Spleen_na1 [bpS] + Spleen_5oxpro [bpS] ⇌ 2 Spleen_na1 [cytosol] + Spleen_5oxpro [cytosol] | several | - | - | -
Spleen_MANt4 | Spleen_na1 [extracellular space] + Spleen_man [extracellular space] ⇌ Spleen_na1 [cytosol] + Spleen_man [cytosol] | several | - | SLC5A10 or SLC5A9 | -
Spleen_HDCECRNte | Spleen_na1 [cytosol] + Spleen_hdcecrn [cytosol] → Spleen_na1 [extracellular space] + Spleen_hdcecrn [extracellular space] | several | - | SLC22A5 | -
Spleen_HDCECRNtr | Spleen_hdcecrn [extracellular space] ⇌ Spleen_hdcecrn [cytosol] | several | - | - | -
Spleen_r1001 | Spleen_crn [cytosol] + Spleen_hdcecrn [mitochondrion] ⇌ Spleen_crn [mitochondrion] + Spleen_hdcecrn [cytosol] | several | - | - | -
Spleen_CRNtim | Spleen_crn [mitochondrion] ⇌ Spleen_crn [cytosol] | several | - | SLC25A20 | -
Spleen_r1401 | Spleen_btcoa [mitochondrion] + Spleen_crn [cytosol] ⇌ Spleen_crn [mitochondrion] + Spleen_btcoa [cytosol] | several | - | - | -
Spleen_HMR_2731 | Spleen_crn [cytosol] + Spleen_c226crn [mitochondrion] ⇌ Spleen_crn [mitochondrion] + Spleen_c226crn [cytosol] | several | - | SLC22A9 or SLC22A1 or SLC25A20 or SLC25A29 or SLC22A4 | -
Spleen_C226CRNt | Spleen_c226crn [cytosol] ⇌ Spleen_c226crn [mitochondrion] | several | - | - | -
Spleen_CRNt | Spleen_crn [extracellular space] ⇌ Spleen_crn [cytosol] | several | - | SLC22A5 | -
Spleen_CRNtHa | Spleen_h [extracellular space] + Spleen_crn [cytosol] → Spleen_h [cytosol] + Spleen_crn [extracellular space] | several | - | SLC22A4 | -
Spleen_EX_crn(e)_[bc] | Spleen_crn [extracellular space] ⇌ crn [bc] | several | - | - | -
BBB_CRN[CSF]upt | crn [bc] → crn [csf] | several | - | - | -
Brain_EX_crn(e)_[csf] | Brain_crn [extracellular space] ⇌ crn [csf] | several | - | - | -
Scord_EX_crn(e)_[csf] | Scord_crn [extracellular space] ⇌ crn [csf] | several | - | - | -
BBB_CRN[CSF]exp | crn [csf] → crn [bc] | several | - | - | -
Lung_EX_crn(e)_[bc] | Lung_crn [extracellular space] ⇌ crn [bc] | several | - | - | -
Skin_EX_crn(e)_[bc] | Skin_crn [extracellular space] ⇌ crn [bc] | several | - | - | -
Adipocytes_EX_crn(e)_[bc] | Adipocytes_crn [extracellular space] ⇌ crn [bc] | several | - | - | -
Testis_EX_crn(e)_[bc] | Testis_crn [extracellular space] ⇌ crn [bc] | several | - | - | -
Prostate_EX_crn(e)_[bc] | Prostate_crn [extracellular space] ⇌ crn [bc] | several | - | - | -
Nkcells_EX_crn(e)_[bc] | Nkcells_crn [extracellular space] ⇌ crn [bc] | several | - | - | -
Kidney_EX_crn(e)_[bc] | crn [bc] → Kidney_crn [extracellular space] | several | - | - | -
Kidney_EX_crn(e)_[u] | Kidney_crn [extracellular space] → crn [compartment u] | several | - | - | -
Kidney_EX_crn(e)_[bcK] | Kidney_crn [extracellular space] → Kidney_crn [bcK] | several | - | - | -
Kidney_EX_crn[bcK]_[bc] | Kidney_crn [bcK] → crn [bc] | several | - | - | -
Agland_EX_crn(e)_[bc] | Agland_crn [extracellular space] ⇌ crn [bc] | several | - | - | -
Urinarybladder_EX_crn(e)_[bc] | Urinarybladder_crn [extracellular space] ⇌ crn [bc] | several | - | - | -
RBC_EX_crn(e)_[bc] | RBC_crn [extracellular space] ⇌ crn [bc] | several | - | - | -
Colon_EX_crn(e)_[bc] | crn [bc] → Colon_crn [extracellular space] | several | - | - | -

Subsystem: Transport